One subsystem of 2572075.3 (emmamglass/Bacterial_Pathogens_GENRE_Database), a genome-scale metabolic model of Campylobacter jejuni: 10 reactions and 11 genes.
The model file names no subsystems; reactions are grouped by the subsystem or pathway that their identifiers have in BiGG, VMH, KEGG or MetaCyc, so a group may be only a fragment of its pathway.
The model names genes by KEGG entries, such as mzi:HWN40_06385. These are probably homologs, not this organism's own genes.

1. Glyoxalase Ii, EC 3.1.2.6
   (R)-S-Lactoylglutathione + H2O ⇌ GSH + D-Lactate + H+  (cytosol)
   Genes: mzi:HWN40_06385 or crs:FQB35_10115 or cjb:BN148_0809c

2. Aldehyde Dehydrogenase, EC 1.2.1.22, 1.2.1.23, 1.2.1.3
   2-Oxopropanal + H2O + NAD ⇌ NADH + Pyruvate + 2 H+  (cytosol)
   Genes: cjs:CJS3_0481 or cjb:BN148_0490

3. Malate Dehydrogenase (Oxaloacetate Decarboxylating) (Nadp+), EC 1.1.1.40
   NADP + L-Malate ⇌ NADPH + CO2 + Pyruvate  (cytosol)
   Genes: cjp:A911_06250

4. NTP:pyruvate O2-phosphotransferase, EC 2.7.1.40
   NTP + Pyruvate ⇌ NDP + Phosphoenolpyruvate + H+  (cytosol)
   Genes: cje:Cj0392c

5. ATP:pyruvate, water phosphotransferase, EC 2.7.9.2
   H2O + ATP + Pyruvate → Phosphate + AMP + Phosphoenolpyruvate + 3 H+  (cytosol)
   Genes: suo:SSU12_0855

6. (S)-lactaldehyde:NAD+ oxidoreductase, EC 1.2.1.-, 1.2.1.21, 1.2.1.22
   L-Lactaldehyde + H2O + NAD ⇌ L-Lactate + NADH + 2 H+  (cytosol)
   Genes: cjs:CJS3_0481 or cjb:BN148_0490

7. Acylphosphatase, EC 3.6.1.7
   H2O + Acetylphosphate → Phosphate + Acetate + H+  (cytosol)
   Genes: laca:LAC1533_1324

8. ATP:acetate adenylyltransferase, EC 6.2.1.1
   ATP + Acetate → Acetyl adenylate + PPi  (cytosol)
   Genes: cje:Cj1537c

9. Acetyl Adenylate:Coa Acetyltransferase, EC 6.2.1.1
   CoA + Acetyl adenylate ⇌ AMP + Acetyl-CoA + H+  (cytosol)
   Genes: cje:Cj1537c

10. (S)-Malate:(acceptor) oxidoreductase, EC 1.1.5.4
   FAD + L-Malate ⇌ Oxaloacetate + FADH2  (cytosol)
   Genes: cjs:CJS3_0383

Genes: mzi:HWN40_06385, crs:FQB35_10115, cjb:BN148_0809c, cje:Cj1537c, cjs:CJS3_0481, cjb:BN148_0490, laca:LAC1533_1324, cjs:CJS3_0383, cjp:A911_06250, cje:Cj0392c, suo:SSU12_0855

Subsystem: Pyruvate metabolism